One subsystem of KBase model GCF_000006765.1, a genome-scale metabolic model of Pseudomonas aeruginosa PAO1: 6 reactions and 24 genes.
The model file names no subsystems; reactions are grouped by the subsystem or pathway that their identifiers have in BiGG, VMH, KEGG or MetaCyc, so a group may be only a fragment of its pathway.

1. 3-Oxopropanoate:NAD+ oxidoreductase (decarboxylating, CoA-acetylating), EC 1.2.1.18, 1.2.1.27
   NAD + CoA + 3-Oxopropanoate ⇌ NADH + CO2 + Acetyl-CoA  (cytosol)
   Genes: PA0130 and mmsA and PA0747

2. L-Alanine:3-oxopropanoate aminotransferase, EC 2.6.1.18
   L-Alanine + 3-Oxopropanoate ⇌ Pyruvate + beta-Alanine  (cytosol)
   Genes: PA0132 and PA0221 and spuC and PA4805 and PA5313

3. 3-aminopropanal:NAD+ oxidoreductase, EC 1.2.1.-, 1.2.1.19, 1.2.1.3
   NADH + 2 H+ + beta-Alanine ⇌ H2O + NAD + 3-Aminopropanal  (cytosol)
   Genes: PA0219 and PA4022 and PA0366 and PA4189 and PA5312 and exaC

4. (R)-Pantoate:beta-alanine ligase (AMP-forming), EC 6.3.2.1
   ATP + beta-Alanine + Pantoate → PPi + AMP + 2 H+ + PAN  (cytosol)
   Genes: panC

5. 3-Hydroxypropionyl-CoA hydro-lyase, EC 4.2.1.116, 4.2.1.17
   3-Hydroxypropanoyl-CoA ⇌ H2O + Acrylyl-CoA  (cytosol)
   Genes: PA4330 and PA2841 and PA4980 and PA3426 and PA5188 and PA2767 and PA1240 and faoA

6. L-aspartate 1-carboxy-lyase (beta-alanine-forming), EC 4.1.1.11, 4.1.1.15
   L-Aspartate + H+ → CO2 + beta-Alanine  (cytosol)
   Genes: panD

Subsystem: beta-Alanine metabolism